AGORA2 Escherichia coli KTE55: Thiamine metabolism
Organism: Escherichia coli KTE55
15 reactions and 23 genes.

1. 4-amino-5-hydroxymethyl-2-methylpyrimidine synthetase
   5-amino-1-(5-phospho-D-ribosyl)imidazole + H2O → 4-Amino-5-hydroxymethyl-2-methylpyrimidine + glycolaldehyde + 0.5 O2 + phosphate  (cytosol)
   Genes: A1SI_RS20350
   MetaNetX MNXR80464

2. hydroxymethylpyrimidine kinase (ATP), EC 2.7.1.49
   4-Amino-5-hydroxymethyl-2-methylpyrimidine + ATP → 4-Amino-2-methyl-5-phosphomethylpyrimidine + ADP + H+  (cytosol)
   Genes: A1SI_RS10120
   MetaNetX MNXR2985

3. phosphomethylpyrimidine kinase, EC 2.7.4.7
   4-Amino-2-methyl-5-phosphomethylpyrimidine + ATP → 2-Methyl-4-amino-5-hydroxymethylpyrimidine diphosphate + ADP  (cytosol)
   Genes: 1182662.3.3010_18.peg
   MetaNetX MNXR69768

4. thiamine-phosphate diphosphorylase, EC 2.5.1.3
   2-Methyl-4-amino-5-hydroxymethylpyrimidine diphosphate + 4-Methyl-5-(2-phosphoethyl)-thiazole + H+ → Diphosphate + Thiamin monophosphate  (cytosol)
   Genes: A1SI_RS20355
   MetaNetX MNXR55960

5. Thiamin Phosphatase, EC 3.1.3.1, 3.1.3.100, 3.1.3.2
   H2O + Thiamin monophosphate → phosphate + Thiamin  (cytosol)
   Genes: WP_001298457.1
   KEGG R02135; MetaNetX MNXR104823

6. thiamine kinase, EC 2.7.1.89
   ATP + Thiamin → ADP + H+ + Thiamin monophosphate  (cytosol)
   Genes: WP_001116600.1 or A1SI_RS15240

7. thiamine-phosphate kinase, EC 2.7.4.16
   ATP + Thiamin monophosphate → ADP + Thiamine diphosphate  (cytosol)
   Genes: WP_000742109.1 or A1SI_RS18775

8. Thiamine-phosphate diphosphorylase
   2-Methyl-4-amino-5-hydroxymethylpyrimidine diphosphate + 4-Methyl-5-[2-(phosphonooxy)ethyl]-1,3-thiazole-2-carboxylate + 2 H+ ⇌ CO2 + Diphosphate + Thiamin monophosphate  (cytosol)
   Genes: 1182662.3.5136_5.peg

9. thiaminase, EC 3.5.99.2
   H2O + Thiamin → 4-Amino-5-hydroxymethyl-2-methylpyrimidine + 4-Methyl-5-(2-hydroxyethyl)-thiazole + H+  (cytosol)
   Genes: WP_001237072.1 or A1SI_RS17710 or WP_000766908.1
   MetaNetX MNXR5106

10. hydroxyethylthiazole kinase, EC 2.7.1.50
   4-Methyl-5-(2-hydroxyethyl)-thiazole + ATP → 4-Methyl-5-(2-phosphoethyl)-thiazole + ADP + H+  (cytosol)
   Genes: A1SI_RS10115 or WP_001195614.1
   MetaNetX MNXR2946

11. 4-amino-2-methyl-5-phosphomethylpyrimidine synthetase
   5-amino-1-(5-phospho-D-ribosyl)imidazole + H2O + NAD+ → 4-Amino-2-methyl-5-phosphomethylpyrimidine + 2 Formate + 3 H+ + NADH  (cytosol)
   MetaNetX MNXR68362

12. 4-amino-2-methyl-5-phosphomethylpyrimidine synthetase
   5-amino-1-(5-phospho-D-ribosyl)imidazole + S-Adenosyl-L-methionine → 4-Amino-2-methyl-5-phosphomethylpyrimidine + carbon monoxide + 5-Deoxyadenosine + Formate + 2 H+ + L-methionine  (cytosol)
   Genes: 1182662.3.5137_16.peg

13. tRNA uracil 4-sulfurtransferase
   Adenylyl-[ThiS protein] + S-sulfanylcysteine-[IscS protein] + NADPH ⇌ AMP + HS-[IscS protein] + NADP+ + Thiocarboxy-[ThiS protein]  (cytosol)
   Genes: 1182662.3.1158_15.peg

14. Thiazole synthase
   1-deoxy-D-xylulose 5-phosphate + Iminoglycine + Thiocarboxy-[ThiS protein] ⇌ 2-[(2R,5Z)-2-Carboxy-4-methylthiazol-5(2H)-ylidene]ethyl phosphate + 2 H2O + H+ + [ThiS protein]  (cytosol)
   Genes: 1182662.3.5133.peg

15. thiazole phosphate synthesis
   ATP + L-cysteine + 1-deoxy-D-xylulose 5-phosphate + L-tyrosine → 4-Hydroxy-benzyl alcohol + 4-Methyl-5-(2-phosphoethyl)-thiazole + L-alanine + AMP + CO2 + H2O + H+ + Diphosphate  (cytosol)
   Genes: (A1SI_RS20365 or WP_001166228.1) and WP_000144575.1 and unknown gene and A1SI_RS20360 and unknown gene and A1SI_RS20370
   MetaNetX MNXR69971